# Biosynthesis of nucleotide sugars - Nakamurella antarctica
KEGG pathway nak01250
Organism: Nakamurella antarctica (Prokaryotes > Bacteria > Actinomycetota > Nakamurella)
Genes are placed on KEGG's reference pathway by orthology. The organism may not use every step.
Only part of this genome's gene assignments is listed here.
Class: Pathway map

UDP-MurNAc biosynthesis, Fru-6P => UDP-MurNAc (module M00995, complete in this genome):
(1) D-Fructose 6-phosphate => D-Glucosamine 6-phosphate. L-Glutamine + D-Fructose 6-phosphate <=> L-Glutamate + D-Glucosamine 6-phosphate (R00768, EC 2.6.1.16). Catalysed by glutamine---fructose-6-phosphate transaminase (isomerizing): glmS (EH165_11455).
(2) D-Glucosamine 6-phosphate => alpha-D-Glucosamine 1-phosphate. alpha-D-Glucosamine 1-phosphate <=> D-Glucosamine 6-phosphate (R02060, EC 5.4.2.10). Catalysed by phosphoglucosamine mutase: EH165_11475.
(3) alpha-D-Glucosamine 1-phosphate => N-Acetyl-alpha-D-glucosamine 1-phosphate. Acetyl-CoA + alpha-D-Glucosamine 1-phosphate <=> CoA + N-Acetyl-alpha-D-glucosamine 1-phosphate (R05332, EC 2.3.1.157). Catalysed by bifunctional UDP-N-acetylglucosamine pyrophosphorylase / glucosamine-1-phosphate N-acetyltransferase: glmU (EH165_03385).
(4) N-Acetyl-alpha-D-glucosamine 1-phosphate => UDP-N-acetyl-alpha-D-glucosamine. UTP + N-Acetyl-alpha-D-glucosamine 1-phosphate <=> Diphosphate + UDP-N-acetyl-alpha-D-glucosamine (R00416, EC 2.7.7.23). Catalysed by bifunctional UDP-N-acetylglucosamine pyrophosphorylase / glucosamine-1-phosphate N-acetyltransferase: glmU.
(5) UDP-N-acetyl-alpha-D-glucosamine => UDP-N-acetyl-3-(1-carboxyvinyl)-D-glucosamine. Phosphoenolpyruvate + UDP-N-acetyl-alpha-D-glucosamine <=> UDP-N-acetyl-3-(1-carboxyvinyl)-D-glucosamine + Orthophosphate (R00660, EC 2.5.1.7). Catalysed by UDP-N-acetylglucosamine 1-carboxyvinyltransferase: murA (EH165_08345).
(6) UDP-N-acetyl-3-(1-carboxyvinyl)-D-glucosamine => UDP-N-acetylmuramate. UDP-N-acetylmuramate + NAD+ <=> UDP-N-acetyl-3-(1-carboxyvinyl)-D-glucosamine + NADH + H+ (R03191, EC 1.3.1.98). Catalysed by UDP-N-acetylmuramate dehydrogenase: EH165_13595. Alternatively: UDP-N-acetylmuramate + NADP+ <=> UDP-N-acetyl-3-(1-carboxyvinyl)-D-glucosamine + NADPH + H+ (R03192, EC 1.3.1.98). Catalysed by UDP-N-acetylmuramate dehydrogenase: EH165_13595.

dTDP-L-Rha biosynthesis, Glc-1P => dTDP-L-Rha (module M00793, complete in this genome):
(1) D-Glucose 1-phosphate => dTDP-glucose. dTTP + D-Glucose 1-phosphate <=> Diphosphate + dTDP-glucose (R02328, EC 2.7.7.24). Catalysed by glucose-1-phosphate thymidylyltransferase: rfbA (EH165_10610).
(2) dTDP-glucose => dTDP-4-oxo-6-deoxy-D-glucose. dTDP-glucose <=> dTDP-4-oxo-6-deoxy-D-glucose + H2O (R06513, EC 4.2.1.46). Catalysed by dTDP-glucose 4,6-dehydratase: rfbB (EH165_14350).
(3) dTDP-4-oxo-6-deoxy-D-glucose <=> dTDP-4-dehydro-beta-L-rhamnose (R06514, EC 5.1.3.13). Catalysed by dTDP-4-dehydrorhamnose 3,5-epimerase: EH165_04330.
(4) dTDP-4-dehydro-beta-L-rhamnose => dTDP-L-rhamnose. dTDP-L-rhamnose + NADP+ <=> dTDP-4-dehydro-beta-L-rhamnose + NADPH + H+ (R02777, EC 1.1.1.133). Catalysed by dTDP-4-dehydrorhamnose reductase: rfbD (EH165_10730).

UDP-Glc biosynthesis, Glc => UDP-Glc (module M00549, complete in this genome):
(1) alpha-D-Glucose => alpha-D-Glucose 6-phosphate. ATP + alpha-D-Glucose <=> ADP + alpha-D-Glucose 6-phosphate (R01786, EC 2.7.1.2). Catalysed by glucokinase: EH165_06155.
(2) alpha-D-Glucose 6-phosphate => D-Glucose 1-phosphate. D-Glucose 1-phosphate <=> alpha-D-Glucose 6-phosphate (R00959, EC 5.4.2.2). Catalysed by phosphoglucomutase: EH165_13750.
(3) D-Glucose 1-phosphate => UDP-glucose. UTP + D-Glucose 1-phosphate <=> Diphosphate + UDP-glucose (R00289, EC 2.7.7.9). Catalysed by UTP--glucose-1-phosphate uridylyltransferase: galU (EH165_05105).

UDP-Gal biosynthesis, Gal => UDP-Gal (module M00554, complete in this genome):
(1) alpha-D-Galactose => alpha-D-Galactose 1-phosphate. ATP + alpha-D-Galactose <=> ADP + alpha-D-Galactose 1-phosphate (R01092, EC 2.7.1.6). Catalysed by galactokinase: galK (EH165_14515).
(2) alpha-D-Galactose 1-phosphate => UDP-alpha-D-galactose. UDP-glucose + alpha-D-Galactose 1-phosphate <=> D-Glucose 1-phosphate + UDP-alpha-D-galactose (R00955, EC 2.7.7.12). Catalysed by UDPglucose--hexose-1-phosphate uridylyltransferase: galT (EH165_14505).

GDP-Man biosynthesis, Fru-6P => GDP-Man (module M01000, partly present):
(1) D-Fructose 6-phosphate <=> D-Mannose 6-phosphate. D-Mannose 6-phosphate <=> D-Fructose 6-phosphate (R00772, EC 5.3.1.8). Catalysed by mannose-6-phosphate isomerase: manA (EH165_10520).
(2) D-Mannose 6-phosphate <=> D-Mannose 1-phosphate (R01818, EC 5.4.2.8). Catalysed by phosphomannomutase: EH165_10535, EH165_10915.
(3) D-Mannose 1-phosphate => GDP-mannose. Reaction R00885.

Further reactions:
* UDP-glucose <=> UDP-alpha-D-galactose (R00291, EC 5.1.3.2). Catalysed by UDP-glucose 4-epimerase: EH165_01180, EH165_10560, EH165_12125, galE (EH165_14510).
* D-Glucose 1-phosphate => ADP-glucose. ATP + D-Glucose 1-phosphate <=> Diphosphate + ADP-glucose (R00948, EC 2.7.7.27). Catalysed by glucose-1-phosphate adenylyltransferase: glgC (EH165_08240).
* D-Fructose => D-Fructose 6-phosphate. ATP + D-Fructose <=> ADP + D-Fructose 6-phosphate (R00760, EC 2.7.1.4). Catalysed by fructokinase: EH165_01510.

Modules complete in this genome:
* UDP-Glc biosynthesis, Glc => UDP-Glc (M00549)
* UDP-Gal biosynthesis, Gal => UDP-Gal (M00554)
* dTDP-L-Rha biosynthesis, Glc-1P => dTDP-L-Rha (M00793)
* UDP-GlcNAc biosynthesis, prokaryotes, Fru-6P => UDP-GlcNAc (M00909)
* UDP-MurNAc biosynthesis, Fru-6P => UDP-MurNAc (M00995)
